Organism: Escherichia coli DORA_B_14
Category: Metabolite Pathway / Metabolic
Propagated by homology from SMP0641499

Description
Phospholipids are membrane components in E. coli. The major phospholipids of E. coli are phosphatidylethanolamine, phosphatidylglycerol, and cardiolipin. All phospholipids contain sn-glycerol-3-phosphate esterified with fatty acids at the sn-1 and sn-2 positions. The reaction starts from a glycerone phosphate (dihydroxyacetone phosphate) produced in glycolysis. The glycerone phosphate is transformed into an sn-glycerol 3-phosphate (glycerol 3 phosphate) by NADPH-driven glycerol-3-phosphate dehydrogenase. sn-Glycerol 3-phosphate is transformed to a 1-acyl-sn-glycerol 3-phosphate (lysophosphatidic acid). This can be achieved by an sn-glycerol-3-phosphate acyltransferase that interacts either with a long-chain acyl-CoA or with an acyl-[acp]. The 1-acyl-sn-glycerol 3-phosphate is transformed into a 1,2-diacyl-sn-glycerol 3-phosphate (phosphatidic acid) through a 1-acylglycerol-3-phosphate O-acyltransferase. This compound is then converted into a CPD-diacylglycerol through a CTP phosphatidate cytididyltransferase. CPD-diacylglycerol can be transformed either into an L-1-phosphatidylserine or an L-1-phosphatidylglycerol-phosphate through a phosphatidylserine synthase or a phosphatidylglycerophosphate synthase, respectively. The L-1-phosphatidylserine transforms into L-1-phosphatidylethanolamine through a phosphatidylserine decarboxylase. On the other hand, L-1-phosphatidylglycerol-phosphate gets transformed into an L-1-phosphatidyl-glycerol through a phosphatidylglycerophosphatase. These 2 products combine to produce a cardiolipin and an ethanolamine. The L-1 phosphatidyl-glycerol can also interact with cardiolipin synthase resulting in a glycerol and a cardiolipin.

References
PMID 8041620, PMID 9278503, PMID 16738553, PMID 10074094, PMID 6251087, PMID 6997313, PMID 1557036, PMID 2995358

Pathway: Cardiolipin Biosynthesis CL(16:1(9Z)/18:1(9Z)/18:1(9Z)/14:0) (SMP0671888)